The Consensus Genome-Scale Metabolic Model of Yeast (hongzhonglu/digital_cell_course): Transport [c, ce]
Organism: Saccharomyces cerevisiae S288C
29 reactions and 2 genes.

- (1->3)-beta-D-glucan [cell envelope] <=> (1->3)-beta-D-glucan [cytoplasm]. (1->3)-beta-D-glucan transport, no gene assigned.
- choline [cell envelope] <=> choline [cytoplasm]. choline transport, encoded by HNM1 or PNS1.
- ATP [cytoplasm] <=> ATP [cell envelope]. ATP transport, cytoplasm-cell envelope, no gene assigned.
- ADP [cytoplasm] <=> ADP [cell envelope]. ADP transport, cytoplasm-cell envelope, no gene assigned.
- H+ [cytoplasm] <=> H+ [cell envelope]. H+ transport, cytoplasm-cell envelope, no gene assigned.
- palmitate [cell envelope] <=> palmitate [cytoplasm]. palmitate transport, cell envelope-cytoplasm, no gene assigned.
- palmitoleate [cell envelope] <=> palmitoleate [cytoplasm]. palmitoleate transport, cell envelope-cytoplasm, no gene assigned.
- stearate [cell envelope] <=> stearate [cytoplasm]. stearate transport, cell envelope-cytoplasm, no gene assigned.
- oleate [cell envelope] <=> oleate [cytoplasm]. oleate transport, cell envelope-cytoplasm, no gene assigned.
- icosanoyl-CoA [cell envelope] <=> icosanoyl-CoA [cytoplasm]. icosanoyl-CoA transport, cell envelope-cytoplasm, no gene assigned.
- docosanoyl-CoA [cell envelope] <=> docosanoyl-CoA [cytoplasm]. docosanoyl-CoA transport, cell envelope-cytoplasm, no gene assigned.
- tetracosanoyl-CoA [cell envelope] <=> tetracosanoyl-CoA [cytoplasm]. tetracosanoyl-CoA transport, cell envelope-cytoplasm, no gene assigned.
- hexacosanoyl-CoA [cell envelope] <=> hexacosanoyl-CoA [cytoplasm]. hexacosanoyl-CoA transport, cell envelope-cytoplasm, no gene assigned.
- 1-phosphatidyl-1D-myo-inositol 4,5-bisphosphate (1-16:0, 2-16:1) [cell envelope] <=> 1-phosphatidyl-1D-myo-inositol 4,5-bisphosphate (1-16:0, 2-16:1) [cytoplasm]. 1-phosphatidyl-1D-myo-inositol 4,5-bisphosphate (1-16:0, 2-16:1) transport, cell envelope-cytoplasm, no gene assigned.
- 1-phosphatidyl-1D-myo-inositol 4,5-bisphosphate (1-16:1, 2-16:1) [cell envelope] <=> 1-phosphatidyl-1D-myo-inositol 4,5-bisphosphate (1-16:1, 2-16:1) [cytoplasm]. 1-phosphatidyl-1D-myo-inositol 4,5-bisphosphate (1-16:1, 2-16:1) transport, cell envelope-cytoplasm, no gene assigned.
- 1-phosphatidyl-1D-myo-inositol 4,5-bisphosphate (1-18:0, 2-16:1) [cell envelope] <=> 1-phosphatidyl-1D-myo-inositol 4,5-bisphosphate (1-18:0, 2-16:1) [cytoplasm]. 1-phosphatidyl-1D-myo-inositol 4,5-bisphosphate (1-18:0, 2-16:1) transport, cell envelope-cytoplasm, no gene assigned.
- 1-phosphatidyl-1D-myo-inositol 4,5-bisphosphate (1-18:1, 2-16:1) [cell envelope] <=> 1-phosphatidyl-1D-myo-inositol 4,5-bisphosphate (1-18:1, 2-16:1) [cytoplasm]. 1-phosphatidyl-1D-myo-inositol 4,5-bisphosphate (1-18:1, 2-16:1) transport, cell envelope-cytoplasm, no gene assigned.
- 1-phosphatidyl-1D-myo-inositol 4,5-bisphosphate (1-16:0, 2-18:1) [cell envelope] <=> 1-phosphatidyl-1D-myo-inositol 4,5-bisphosphate (1-16:0, 2-18:1) [cytoplasm]. 1-phosphatidyl-1D-myo-inositol 4,5-bisphosphate (1-16:0, 2-18:1) transport, cell envelope-cytoplasm, no gene assigned.
- 1-phosphatidyl-1D-myo-inositol 4,5-bisphosphate (1-16:1, 2-18:1) [cell envelope] <=> 1-phosphatidyl-1D-myo-inositol 4,5-bisphosphate (1-16:1, 2-18:1) [cytoplasm]. 1-phosphatidyl-1D-myo-inositol 4,5-bisphosphate (1-16:1, 2-18:1) transport, cell envelope-cytoplasm, no gene assigned.
- 1-phosphatidyl-1D-myo-inositol 4,5-bisphosphate (1-18:0, 2-18:1) [cell envelope] <=> 1-phosphatidyl-1D-myo-inositol 4,5-bisphosphate (1-18:0, 2-18:1) [cytoplasm]. 1-phosphatidyl-1D-myo-inositol 4,5-bisphosphate (1-18:0, 2-18:1) transport, cell envelope-cytoplasm, no gene assigned.
- 1-phosphatidyl-1D-myo-inositol 4,5-bisphosphate (1-18:1, 2-18:1) [cell envelope] <=> 1-phosphatidyl-1D-myo-inositol 4,5-bisphosphate (1-18:1, 2-18:1) [cytoplasm]. 1-phosphatidyl-1D-myo-inositol 4,5-bisphosphate (1-18:1, 2-18:1) transport, cell envelope-cytoplasm, no gene assigned.
- 1-phosphatidyl-1D-myo-inositol 4-phosphate (1-16:0, 2-16:1) [cell envelope] <=> 1-phosphatidyl-1D-myo-inositol 4-phosphate (1-16:0, 2-16:1) [cytoplasm]. 1-phosphatidyl-1D-myo-inositol 4-phosphate (1-16:0, 2-16:1) transport, cell envelope-cytoplasm, no gene assigned.
- 1-phosphatidyl-1D-myo-inositol 4-phosphate (1-16:1, 2-16:1) [cell envelope] <=> 1-phosphatidyl-1D-myo-inositol 4-phosphate (1-16:1, 2-16:1) [cytoplasm]. 1-phosphatidyl-1D-myo-inositol 4-phosphate (1-16:1, 2-16:1) transport, cell envelope-cytoplasm, no gene assigned.
- 1-phosphatidyl-1D-myo-inositol 4-phosphate (1-18:0, 2-16:1) [cell envelope] <=> 1-phosphatidyl-1D-myo-inositol 4-phosphate (1-18:0, 2-16:1) [cytoplasm]. 1-phosphatidyl-1D-myo-inositol 4-phosphate (1-18:0, 2-16:1) transport, cell envelope-cytoplasm, no gene assigned.
- 1-phosphatidyl-1D-myo-inositol 4-phosphate (1-18:1, 2-16:1) [cell envelope] <=> 1-phosphatidyl-1D-myo-inositol 4-phosphate (1-18:1, 2-16:1) [cytoplasm]. 1-phosphatidyl-1D-myo-inositol 4-phosphate (1-18:1, 2-16:1) transport, cell envelope-cytoplasm, no gene assigned.
- 1-phosphatidyl-1D-myo-inositol 4-phosphate (1-16:0, 2-18:1) [cell envelope] <=> 1-phosphatidyl-1D-myo-inositol 4-phosphate (1-16:0, 2-18:1) [cytoplasm]. 1-phosphatidyl-1D-myo-inositol 4-phosphate (1-16:0, 2-18:1) transport, cell envelope-cytoplasm, no gene assigned.
- 1-phosphatidyl-1D-myo-inositol 4-phosphate (1-16:1, 2-18:1) [cell envelope] <=> 1-phosphatidyl-1D-myo-inositol 4-phosphate (1-16:1, 2-18:1) [cytoplasm]. 1-phosphatidyl-1D-myo-inositol 4-phosphate (1-16:1, 2-18:1) transport, cell envelope-cytoplasm, no gene assigned.
- 1-phosphatidyl-1D-myo-inositol 4-phosphate (1-18:0, 2-18:1) [cell envelope] <=> 1-phosphatidyl-1D-myo-inositol 4-phosphate (1-18:0, 2-18:1) [cytoplasm]. 1-phosphatidyl-1D-myo-inositol 4-phosphate (1-18:0, 2-18:1) transport, cell envelope-cytoplasm, no gene assigned.
- 1-phosphatidyl-1D-myo-inositol 4-phosphate (1-18:1, 2-18:1) [cell envelope] <=> 1-phosphatidyl-1D-myo-inositol 4-phosphate (1-18:1, 2-18:1) [cytoplasm]. 1-phosphatidyl-1D-myo-inositol 4-phosphate (1-18:1, 2-18:1) transport, cell envelope-cytoplasm, no gene assigned.

Genes: HNM1, PNS1